Path2Models BMID000000140911: Lipoic acid metabolism
Organism: Haloarcula hispanica (strain ATCC 33960 / DSM 4426 / JCM 8911 / NBRC 102182 / NCIMB 2187 / VKM B-1755)
4 reactions and 4 genes.
The model assigns no subsystems; reactions are grouped by the KEGG pathway of their KEGG reaction, so a group may be only a fragment of its pathway. Arrows are two-way because the pipeline did not curate directions.

1. octanoyl-[acp]:sulfur sulfurtransferase, EC 2.8.1.8
   2 5'-deoxyadenosine + 2 L-methionine zwitterion + Lipoyl-[acp] ⇌ 2 S-adenosyl-L-methionine + 2 a sulfur acceptor + octanoyl-[acyl-carrier protein]  (intracellular)
   Genes: lipA [HAH_0218]

2. protein N6-(octanoyl)lysine:sulfur sulfurtransferase, EC 2.8.1.8
   2 5'-deoxyadenosine + 2 L-methionine zwitterion + a [lipoyl-carrier protein] N6-lipoyl-L-lysine ⇌ 2 S-adenosyl-L-methionine + Protein N6-(octanoyl)lysine + 2 a sulfur acceptor  (intracellular)
   Genes: lipA [HAH_0218]

3. R07771, EC 2.7.7.63
   AMP + a [lipoyl-carrier protein] N6-lipoyl-L-lysine ⇌ lipoyl-AMP(1-) + apoprotein  (intracellular)
   Genes: HAH_RS12250 [HAH_2523]

4. ATP:lipoate adenylyltransferase, EC 2.7.7.63
   H(+) + lipoate + ATP ⇌ diphosphate(3-) + lipoyl-AMP(1-)  (intracellular)
   Genes: HAH_RS12250 [HAH_2523] or MetaCyc_GIY3_2701_MONOMER or MetaCyc_GIY3_2519_MONOMER